AGORA2 Delftia acidovorans SPH 1: Pentose phosphate pathway
Organism: Delftia acidovorans SPH 1
16 reactions and 16 genes.

1. Glucose dehydrogenase (ubiquinone-8 as acceptor), periplasmatic (GLCDepp)
   D-glucose [periplasm] + H2O [periplasm] + Ubiquinone-8 [cytosol] => D-gluconate [periplasm] + H+ [periplasm] + Ubiquinol-8 [cytosol]

2. beta-D-Glucose:quinone 1-oxoreductase (menaquinone) (GNOXmq)
   beta D-glucose + Menaquinone 8 <=> Gluconolactone + Menaquinol 8  (cytosol)
   Genes: 398578.3.peg.341

3. D-Glucono-1,5-lactone lactonohydrolase (G15LACH), EC 3.1.1.17
   Gluconolactone + H2O <=> D-gluconate + H+  (cytosol)
   Genes: 398578.3.peg.256

4. Gluconate dehydratase (GLCND), EC 4.2.1.39
   D-gluconate => 2-Dehydro-3-deoxy-D-gluconate + H2O  (cytosol)
   Genes: g.1274.peg.2796 or g.1274.peg.3917

5. gluconokinase (GNK), EC 2.7.1.12
   ATP + D-gluconate => 6-Phospho-D-gluconate + ADP + H+  (cytosol)
   Genes: g.1274.peg.3731 or g.1274.peg.3731

6. 6-phosphogluconate dehydratase (EDD), EC 4.2.1.12
   6-Phospho-D-gluconate => 2-Dehydro-3-deoxy-D-gluconate 6-phosphate + H2O  (cytosol)
   Genes: 398578.5.3793_2.peg

7. 2-dehydro-3-deoxy-phosphogluconate aldolase (EDA), EC 4.1.2.14
   2-Dehydro-3-deoxy-D-gluconate 6-phosphate => Glyceraldehyde 3-phosphate + Pyruvate  (cytosol)

8. Transaldolase (TALA), EC 2.2.1.2
   Glyceraldehyde 3-phosphate + Sedoheptulose 7-phosphate <=> D-Erythrose 4-phosphate + D-Fructose 6-phosphate  (cytosol)
   Genes: 398578.5.5733_41.peg

9. Sedoheptulose 1,7-bisphosphate D-glyceraldehyde-3-phosphate-lyase (FBA3), EC 4.1.2.13
   Sedoheptulose 1,7-bisphosphate <=> Dihydroxyacetone phosphate + D-Erythrose 4-phosphate  (cytosol)
   Genes: g.1274.peg.6067

10. Transketolase (TKT2), EC 2.2.1.1
   D-Erythrose 4-phosphate + D-xylulose 5-phosphate(2-) <=> D-Fructose 6-phosphate + Glyceraldehyde 3-phosphate  (cytosol)
   Genes: 398578.5.742_43.peg or 398578.5.743_44.peg or 398578.5.965_42.peg

11. Transketolase (TKT1), EC 2.2.1.1
   alpha-D-Ribose 5-phosphate + D-xylulose 5-phosphate(2-) <=> Glyceraldehyde 3-phosphate + Sedoheptulose 7-phosphate  (cytosol)
   Genes: 398578.5.742_43.peg or 398578.5.743_44.peg or 398578.5.965_42.peg

12. ATPSedoheptulose 7-phosphate 1-phosphotransferase (PFK_3), EC 2.7.1.11
   ATP + Sedoheptulose 7-phosphate => ADP + H+ + Sedoheptulose 1,7-bisphosphate  (cytosol)
   Genes: g.1274.peg.4138

13. beta-D-Glucose:quinone 1-oxoreductase (ubiquinone), irreversible (GNOXuqi)
   beta D-glucose + Ubiquinone-8 => Gluconolactone + Ubiquinol-8  (cytosol)
   Genes: 398578.3.peg.341

14. Phosphoribosylpyrophosphate Synthetase (PRPPS), EC 2.7.6.1
   ATP + alpha-D-Ribose 5-phosphate <=> AMP + H+ + 5-Phospho-alpha-D-ribose 1-diphosphate  (cytosol)
   Genes: g.1274.peg.4029

15. Ribose-5-Phosphate Isomerase (RPI), EC 5.3.1.6
   alpha-D-Ribose 5-phosphate <=> D-ribulose 5-phosphate(2-)  (cytosol)
   Genes: 398578.5.4608_40.peg

16. Ribulose 5-Phosphate 3-Epimerase (RPE), EC 5.1.3.1
   D-ribulose 5-phosphate(2-) <=> D-xylulose 5-phosphate(2-)  (cytosol)
   Genes: g.1274.peg.5003 or g.1274.peg.383

Genes: 398578.5.3793_2.peg, g.1274.peg.6067, 398578.3.peg.256, g.1274.peg.2796, g.1274.peg.3917, g.1274.peg.3731, 398578.3.peg.341, g.1274.peg.4138, g.1274.peg.4029, g.1274.peg.5003, g.1274.peg.383, 398578.5.4608_40.peg, 398578.5.5733_41.peg, 398578.5.742_43.peg, 398578.5.743_44.peg, 398578.5.965_42.peg